# Folate biosynthesis - Bacillus pumilus SH-B9
KEGG pathway bpus00790
Organism: Bacillus pumilus SH-B9 (Prokaryotes > Bacteria > Bacilli > Bacillus)
The steps and any description are KEGG's general ones. This genome's genes are matched to them by orthology.
Class: Metabolism > Metabolism of cofactors and vitamins

Tetrahydrofolate biosynthesis, GTP => THF (module M00126, complete in this genome):
Step 1: GTP => Formamidopyrimidine nucleoside triphosphate. GTP + H2O <=> Formamidopyrimidine nucleoside triphosphate (R00428, EC 3.5.4.16). Catalysed by GTP cyclohydrolase IA: UP12_10230.
Step 2: Formamidopyrimidine nucleoside triphosphate => 2,5-Diaminopyrimidine nucleoside triphosphate. Formamidopyrimidine nucleoside triphosphate + H2O <=> 2,5-Diaminopyrimidine nucleoside triphosphate + Formate (R05046, EC 3.5.4.16). Catalysed by GTP cyclohydrolase IA: UP12_10230.
Step 3: 2,5-Diaminopyrimidine nucleoside triphosphate <=> 2,5-Diamino-6-(5'-triphosphoryl-3',4'-trihydroxy-2'-oxopentyl)-amino-4-oxopyrimidine (R05048, EC 3.5.4.16). Catalysed by GTP cyclohydrolase IA: UP12_10230.
Step 4: 2,5-Diamino-6-(5'-triphosphoryl-3',4'-trihydroxy-2'-oxopentyl)-amino-4-oxopyrimidine => 7,8-Dihydroneopterin 3'-triphosphate. 7,8-Dihydroneopterin 3'-triphosphate + H2O <=> 2,5-Diamino-6-(5'-triphosphoryl-3',4'-trihydroxy-2'-oxopentyl)-amino-4-oxopyrimidine (R04639, EC 3.5.4.16). Catalysed by GTP cyclohydrolase IA: UP12_10230.
Step 5: 7,8-Dihydroneopterin 3'-triphosphate => Dihydroneopterin phosphate. Reaction R04638. No gene is listed for this step.
Step 6: Dihydroneopterin phosphate => 7,8-Dihydroneopterin. Reaction R04621. No gene is listed for this step.
- Alternative to steps 5-6: 7,8-Dihydroneopterin 3'-triphosphate => 7,8-Dihydroneopterin. 7,8-Dihydroneopterin 3'-triphosphate + 3 H2O <=> 7,8-Dihydroneopterin + 3 Orthophosphate (R04620, EC 3.1.3.1). Catalysed by alkaline phosphatase: UP12_04855.
Step 7: 7,8-Dihydroneopterin => 6-(Hydroxymethyl)-7,8-dihydropterin. 7,8-Dihydroneopterin <=> Glycolaldehyde + 6-(Hydroxymethyl)-7,8-dihydropterin (R03504, EC 4.1.2.25). Catalysed by 7,8-dihydroneopterin aldolase/epimerase/oxygenase: UP12_00465.
Step 8: 6-(Hydroxymethyl)-7,8-dihydropterin => 6-Hydroxymethyl-7,8-dihydropterin diphosphate. ATP + 6-(Hydroxymethyl)-7,8-dihydropterin <=> AMP + 6-Hydroxymethyl-7,8-dihydropterin diphosphate (R03503, EC 2.7.6.3). Catalysed by 2-amino-4-hydroxy-6-hydroxymethyldihydropteridine diphosphokinase: UP12_00470.
Step 9: From the product of step 7: 6-(Hydroxymethyl)-7,8-dihydropterin => Dihydropteroate. 6-(Hydroxymethyl)-7,8-dihydropterin + 4-Aminobenzoate <=> Dihydropteroate + H2O (R03066, EC 2.5.1.15). Catalysed by dihydropteroate synthase: UP12_00460.
Step 10: From the product of step 8: 6-Hydroxymethyl-7,8-dihydropterin diphosphate => Dihydropteroate. 6-Hydroxymethyl-7,8-dihydropterin diphosphate + 4-Aminobenzoate <=> Diphosphate + Dihydropteroate (R03067, EC 2.5.1.15). Catalysed by dihydropteroate synthase: UP12_00460.
Step 11: Dihydropteroate => Dihydrofolate. ATP + Dihydropteroate + L-Glutamate <=> ADP + Orthophosphate + Dihydrofolate (R02237, EC 6.3.2.12, 6.3.2.17). Catalysed by dihydrofolate synthase / folylpolyglutamate synthase: UP12_12310.
Step 12: Dihydrofolate <=> Tetrahydrofolate. Tetrahydrofolate + NAD+ <=> Dihydrofolate + NADH + H+ (R00936, EC 1.5.1.3). Catalysed by dihydrofolate reductase: UP12_09780. Alternatively: Tetrahydrofolate + NADP+ <=> Dihydrofolate + NADPH + H+ (R00939, EC 1.5.1.3). Catalysed by dihydrofolate reductase: UP12_09780.

PreQ1 biosynthesis, GTP => 7-Aminomethyl-7-deazaguanine (module M00988, complete in this genome):
Step 1: GTP => Formamidopyrimidine nucleoside triphosphate. Reaction R00428 (UP12_10230), as in step 1 of module M00126.
Step 2: Formamidopyrimidine nucleoside triphosphate => 2,5-Diaminopyrimidine nucleoside triphosphate. Reaction R05046 (UP12_10230), as in step 2 of module M00126.
Step 3: 2,5-Diaminopyrimidine nucleoside triphosphate => 2,5-Diamino-6-(5'-triphosphoryl-3',4'-trihydroxy-2'-oxopentyl)-amino-4-oxopyrimidine. Reaction R05048 (UP12_10230), as in step 3 of module M00126.
Step 4: 2,5-Diamino-6-(5'-triphosphoryl-3',4'-trihydroxy-2'-oxopentyl)-amino-4-oxopyrimidine => 7,8-Dihydroneopterin 3'-triphosphate. Reaction R04639 (UP12_10230), as in step 4 of module M00126.
Step 5: 7,8-Dihydroneopterin 3'-triphosphate => 6-Carboxy-5,6,7,8-tetrahydropterin. 7,8-Dihydroneopterin 3'-triphosphate + H2O <=> 6-Carboxy-5,6,7,8-tetrahydropterin + Acetaldehyde + Triphosphate (R09959, EC 4.1.2.50). Catalysed by 6-pyruvoyltetrahydropterin/6-carboxytetrahydropterin synthase: UP12_06630.
Step 6: 6-Carboxy-5,6,7,8-tetrahydropterin => 7-Carboxy-7-carbaguanine. 6-Carboxy-5,6,7,8-tetrahydropterin <=> 7-Carboxy-7-carbaguanine + Ammonia (R10002, EC 4.3.99.3). Catalysed by 7-carboxy-7-deazaguanine synthase: UP12_06635.
Step 7: 7-Carboxy-7-carbaguanine => 7-Cyano-7-carbaguanine. 2 ATP + Ammonia + 7-Carboxy-7-carbaguanine <=> 2 AMP + 2 Diphosphate + 7-Cyano-7-carbaguanine (R09978, EC 6.3.4.20). Catalysed by 7-cyano-7-deazaguanine synthase: UP12_06625.
Step 8: 7-Cyano-7-carbaguanine => 7-Aminomethyl-7-carbaguanine. 7-Aminomethyl-7-carbaguanine + 2 NADP+ <=> 7-Cyano-7-carbaguanine + 2 NADPH + 2 H+ (R07605, EC 1.7.1.13). Catalysed by 7-cyano-7-deazaguanine reductase: UP12_06640.

Molybdenum cofactor biosynthesis, GTP => molybdenum cofactor (module M00880, complete in this genome):
Step 1: GTP => (8S)-3',8-Cyclo-7,8-dihydroguanosine 5'-triphosphate. GTP + S-Adenosyl-L-methionine + Reduced acceptor <=> (8S)-3',8-Cyclo-7,8-dihydroguanosine 5'-triphosphate + 5'-Deoxyadenosine + L-Methionine + Acceptor (R09394, EC 4.1.99.22). Catalysed by GTP 3',8-cyclase: UP12_17120.
Step 2: (8S)-3',8-Cyclo-7,8-dihydroguanosine 5'-triphosphate => Precursor Z. (8S)-3',8-Cyclo-7,8-dihydroguanosine 5'-triphosphate + H2O <=> Precursor Z + Diphosphate (R11372, EC 4.6.1.17). Catalysed by cyclic pyranopterin monophosphate synthase: UP12_03150.
Step 3: Precursor Z => Molybdopterin. Precursor Z + 2 Thiocarboxy-[sulfur-carrier protein] <=> Molybdopterin + 2 Sulfur-carrier protein (R09395, EC 2.8.1.12). Catalysed by molybdopterin synthase catalytic subunit: UP12_06930.
Step 4: Molybdopterin => Adenylated molybdopterin. ATP + Molybdopterin <=> Diphosphate + Adenylated molybdopterin (R09726, EC 2.7.7.75). Catalysed by molybdopterin adenylyltransferase: UP12_13190.
Step 5: Adenylated molybdopterin => Molybdoenzyme molybdenum cofactor. Adenylated molybdopterin + Molybdate <=> Molybdoenzyme molybdenum cofactor + AMP + H2O (R09735, EC 2.10.1.1). Catalysed by molybdopterin molybdotransferase: UP12_06920.

Further reactions:
- GTP => 2,5-Diamino-6-(5-phospho-D-ribosylamino)pyrimidin-4(3H)-one. GTP + 4 H2O <=> Formate + 2,5-Diamino-6-(5-phospho-D-ribosylamino)pyrimidin-4(3H)-one + 2 Orthophosphate (R00425, EC 3.5.4.25). Catalysed by GTP cyclohydrolase II: UP12_03835; 3,4-dihydroxy 2-butanone 4-phosphate synthase / GTP cyclohydrolase II: UP12_18125.
- 7,8-Dihydroneopterin 3'-triphosphate => 6-Pyruvoyltetrahydropterin. 7,8-Dihydroneopterin 3'-triphosphate <=> 6-Pyruvoyltetrahydropterin + Triphosphate (R04286, EC 4.2.3.12). Catalysed by 6-pyruvoyltetrahydropterin/6-carboxytetrahydropterin synthase: UP12_06630.
- 7,8-Dihydroneopterin => 7,8-Dihydroxanthopterin. 7,8-Dihydroneopterin + Oxygen <=> 7,8-Dihydroxanthopterin + Formate + Glycolaldehyde (R11037, EC 1.13.11.81). Catalysed by 7,8-dihydroneopterin aldolase/epimerase/oxygenase: UP12_00465.
- 7,8-Dihydroneopterin <=> 7,8-Dihydromonapterin (R11073, EC 5.1.99.8). Catalysed by 7,8-dihydroneopterin aldolase/epimerase/oxygenase: UP12_00465.
- Dihydrofolate <=> Folate. Dihydrofolate + NAD+ <=> Folate + NADH + H+ (R02235, EC 1.5.1.3). Catalysed by dihydrofolate reductase: UP12_09780.
- Folate => Tetrahydrofolate. Tetrahydrofolate + 2 NAD+ <=> Folate + 2 NADH + 2 H+ (R00937, EC 1.5.1.3). Catalysed by dihydrofolate reductase: UP12_09780.
- Tetrahydrofolate <=> THF-L-glutamate. ATP + Tetrahydrofolate + L-Glutamate <=> ADP + Orthophosphate + THF-L-glutamate (R00942, EC 6.3.2.17). Catalysed by dihydrofolate synthase / folylpolyglutamate synthase: UP12_12310.
- Folate => Tetrahydrofolate. Tetrahydrofolate + 2 NADP+ <=> Folate + 2 NADPH + 2 H+ (R00940, EC 1.5.1.3). Catalysed by dihydrofolate reductase: UP12_09780.
- Dihydrofolate <=> Folate. Dihydrofolate + NADP+ <=> Folate + NADPH + H+ (R02236, EC 1.5.1.3). Catalysed by dihydrofolate reductase: UP12_09780.
- 7,8-Dihydrobiopterin => Tetrahydrobiopterin. Tetrahydrobiopterin + NADP+ <=> 7,8-Dihydrobiopterin + NADPH + H+ (R11765, EC 1.5.1.3). Catalysed by dihydrofolate reductase: UP12_09780.
- Molybdoenzyme molybdenum cofactor => Guanylyl molybdenum cofactor. Molybdoenzyme molybdenum cofactor + GTP <=> Guanylyl molybdenum cofactor + Diphosphate (R11581, EC 2.7.7.77). Catalysed by molybdenum cofactor guanylyltransferase: UP12_06910.
- 4-Amino-4-deoxychorismate => 4-Aminobenzoate. 4-Amino-4-deoxychorismate <=> 4-Aminobenzoate + Pyruvate (R05553, EC 4.1.3.38). Catalysed by 4-amino-4-deoxychorismate lyase: UP12_00455.
- Chorismate => 4-Amino-4-deoxychorismate. Chorismate + 2 L-Glutamine + H2O <=> 4-Amino-4-deoxychorismate + 2 L-Glutamate + Ammonia (R12939, EC 2.6.1.123). Catalysed by 4-amino-4-deoxychorismate synthase (2-amino-4-deoxychorismate-forming) component II: UP12_00450; 4-amino-4-deoxychorismate synthase (2-amino-4-deoxychorismate-forming) component I: UP12_00445.
- THF-polyglutamate <=> THF-polyglutamate. ATP + THF-polyglutamate(n) + L-Glutamate <=> ADP + Orthophosphate + THF-polyglutamate(n+1) (R04241, EC 6.3.2.17). Catalysed by dihydrofolate synthase / folylpolyglutamate synthase: UP12_12310.

Modules complete in this genome:
- Tetrahydrofolate biosynthesis, GTP => THF (M00126)
- Molybdenum cofactor biosynthesis, GTP => molybdenum cofactor (M00880)
- PreQ1 biosynthesis, GTP => 7-Aminomethyl-7-deazaguanine (M00988)
